# Cardiolipin Biosynthesis CL(a-13:0/18:2(9Z,11Z)/a-21:0/i-15:0)[rac] (PW358118)

Organism: Homo sapiens
Category: Metabolic

## Description
Cardiolipin (CL) is an important component of the inner mitochondrial membrane where it constitutes about 20% of the total lipid composition. It is essential for the optimal function of numerous enzymes that are involved in mitochondrial energy metabolism (Wikipedia). Cardiolipin biosynthesis occurs mainly in the mitochondria, but there also exists an alternative synthesis route for CDP-diacylglycerol that takes place in the endoplasmic reticulum. This second route may supplement this pathway. All membrane-localized enzymes are coloured dark green in the image. First, dihydroxyacetone phosphate (or glycerone phosphate) from glycolysis is used by the cytosolic enzyme glycerol-3-phosphate dehydrogenase [NAD(+)] to synthesize sn-glycerol 3-phosphate. Second, the mitochondrial outer membrane enzyme glycerol-3-phosphate acyltransferase esterifies an acyl-group to the sn-1 position of sn-glycerol 3-phosphate to form 1-acyl-sn-glycerol 3-phosphate (lysophosphatidic acid or LPA). Third, the enzyme 1-acyl-sn-glycerol-3-phosphate acyltransferase converts LPA into phosphatidic acid (PA or 1,2-diacyl-sn-glycerol 3-phosphate) by esterifying an acyl-group to the sn-2 position of the glycerol backbone. PA is then transferred to the inner mitochondrial membrane to continue cardiolipin synthesis. Fourth, magnesium-dependent phosphatidate cytidylyltransferase catalyzes the conversion of PA into CDP-diacylglycerol. Fifth, CDP-diacylglycerol--glycerol-3-phosphate 3-phosphatidyltransferase synthesizes phosphatidylglycerophosphate (PGP). Sixth, phosphatidylglycerophosphatase and protein-tyrosine phosphatase dephosphorylates PGP to form phosphatidylglycerol (PG). Last, cardiolipin synthase catalyzes the synthesis of cardiolipin by transferring a phosphatidyl group from a second CDP-diacylglycerol to PG. It requires a divalent metal cation cofactor.

## Reactions among these elements
1. Dihydroxyacetone phosphate + NADH => Glycerol 3-phosphate + NAD; catalyst: Glycerol-3-phosphate dehydrogenase [NAD(+)], cytoplasmic (GPD1)
2. Anteisotridecanoyl-CoA + Glycerol 3-phosphate => Coenzyme A + LysoPA(a-13:0/0:0); catalyst: Glycerol-3-phosphate acyltransferase (GPAM)
3. LysoPA(a-13:0/0:0) + (9Z,11Z)-Octadecadienoyl-CoA => PA(a-13:0/18:2(9Z,11Z)) + Coenzyme A; catalyst: 1-Acyl-sn-glycerol-3-phosphate acyltransferase epsilon (AGPAT5)
4. Cytidine triphosphate + PA(a-13:0/18:2(9Z,11Z)) => Pyrophosphate + CDP-DG(a-13:0/18:2(9Z,11Z)); catalyst: Phosphatidate cytidylyltransferase 2 (CDS2)
5. CDP-DG(a-13:0/18:2(9Z,11Z)) + Glycerol 3-phosphate => PGP(a-13:0/18:2(9Z,11Z)) + Cytidine monophosphate; catalyst: CDP-diacylglycerol--glycerol-3-phosphate 3-phosphatidyltransferase, mitochondrial (PGS1)

## Proteins
Glycerol-3-phosphate dehydrogenase [NAD(+)], cytoplasmic (GPD1, P21695); 1-Acyl-sn-glycerol-3-phosphate acyltransferase epsilon (AGPAT5, Q9NUQ2); Phosphatidate cytidylyltransferase 2 (CDS2, O95674); CDP-diacylglycerol--glycerol-3-phosphate 3-phosphatidyltransferase, mitochondrial (PGS1, Q32NB8); Phosphatidylglycerophosphatase and protein-tyrosine phosphatase 1 (PTPMT1, Q8WUK0); Cardiolipin synthase (CRLS1, Q9UJA2); Glycerol-3-phosphate acyltransferase

## Genes in the diagram
GPAM

## Metabolites
(9Z,11Z)-Octadecadienoyl-CoA; Anteisotridecanoyl-CoA; CDP-DG(a-13:0/18:2(9Z,11Z)); CDP-DG(a-21:0/i-15:0); Coenzyme A; Cytidine monophosphate; Cytidine triphosphate; Dihydroxyacetone phosphate; Glycerol 3-phosphate; Hydrogen Ion; LysoPA(a-13:0/0:0); NAD; NADH; PA(a-13:0/18:2(9Z,11Z)); PG(16:0/16:0); PGP(a-13:0/18:2(9Z,11Z)); Phosphate; Pyrophosphate; Water

## References
PMID 16678169, PMID 21173190, PMID 22409430, PMID 18238778, PMID 16460752